AGORA2 Escherichia coli O104 H4 str Ec11 9450: Biotin metabolism
Organism: Escherichia coli O104 H4 str Ec11 9450
19 reactions and 12 genes.

1. 8-amino-7-oxononanoate synthase, EC 2.3.1.47
   L-alanine + H+ + Pimeloyl-CoA <=> 8-Amino-7-oxononanoate + CO2 + CoA  (cytosol)

2. adenosylmethionine-8-amino-7-oxononanoate transaminase, EC 2.6.1.62
   8-Amino-7-oxononanoate + S-Adenosyl-L-methionine <=> S-Adenosyl-4-methylthio-2-oxobutanoate + 7,8-Diaminononanoate  (cytosol)
   Genes: 1240758.3.4504.peg

3. dethiobiotin synthase, EC 6.3.3.3
   ATP + CO2 + 7,8-Diaminononanoate => ADP + Dethiobiotin + 3 H+ + phosphate  (cytosol)
   Genes: 1240758.3.376.peg or 1240758.3.4508.peg

4. Biotin synthase, EC 2.8.1.6
   S-Adenosyl-L-methionine + Dethiobiotin + Sulfur => Biotin + 5-Deoxyadenosine + H+ + L-methionine  (cytosol)
   Genes: 1240758.3.4505.peg

5. Biotin-amide amidohydrolase
   Biotin amide + H2O <=> Biotin + Ammonium  (cytosol)
   Genes: WP_001298964.1 or MO3_RS09830

6. Biotin sulfoxide reductase, EC 1.-.-.-
   d-biotin d-sulfoxide + H+ + NADH => Biotin + H2O + NAD+  (cytosol)
   Genes: MO3_RS12105

7. Biotin sulfoxide reductase, EC 1.-.-.-
   d-biotin d-sulfoxide + H+ + NADPH => Biotin + H2O + NADP+  (cytosol)
   Genes: MO3_RS12105

8. biotin-carboxyl-carrier-protein:carbon-dioxide ligase (ADP-forming)
   Holocarboxylase (biotin covalent bound to Lys residue of apoC) + ATP + Bicarbonate => ADP + Carboxybiotin-carboxyl-carrier protein + H+ + phosphate  (cytosol)
   Genes: (MO3_RS13670 and unknown gene and MO3_RS09745 and MO3_RS13665) or WP_000815551.1

9. Biotinidase (Biotin), EC 3.5.1.12
   Biocytin + H2O => Biotin + L-lysine  (cytosol)
   Genes: WP_001298964.1 or MO3_RS09830

10. Malonyl-CoA methyltransferase BioC, EC 2.1.1.197
   S-Adenosyl-L-methionine + Malonyl-CoA => S-Adenosyl-L-homocysteine + Malonyl-CoA methyl ester  (cytosol)

11. Malonyl-CoA condensation catalyzed by FabH
   H+ + Malonyl-[acyl-carrier protein] + Malonyl-CoA methyl ester => 3-ketoglutaryl-ACP methyl ester + CO2 + CoA  (cytosol)

12. 3-ketoacyl-ACP-reductase (FabG)
   3-ketoglutaryl-ACP methyl ester + H+ + NADPH => 3-hydroxyglutaryl-ACP methyl ester + NADP+  (cytosol)

13. 3-hydroxyacyl-ACP-dehydratase (FabZ)
   3-hydroxyglutaryl-ACP methyl ester => Enoylglutaryl-ACP methyl ester + H2O  (cytosol)

14. Enoyl-ACP-reductase (FabI)
   Enoylglutaryl-ACP methyl ester + H+ + NADPH => Glutaryl-ACP methyl ester + NADP+  (cytosol)

15. Glutaryl-ACP condensation catalyzed by FabB or FabF
   Glutaryl-ACP methyl ester + H+ + Malonyl-[acyl-carrier protein] => 3-ketopimeloyl-ACP methyl ester + acyl carrier protein + CO2  (cytosol)

16. 3-ketoacyl-ACP-reductase (FabG)
   3-ketopimeloyl-ACP methyl ester + H+ + NADPH => 3-hydroxypimeloyl-ACP methyl ester + NADP+  (cytosol)

17. 3-hydroxyacyl-ACP-dehydratase (FabZ)
   3-hydroxypimeloyl-ACP methyl ester => Enoylpimeloyl-ACP methyl ester + H2O  (cytosol)

18. Enoyl-ACP-reductase (FabI)
   Enoylpimeloyl-ACP methyl ester + H+ + NADPH => NADP+ + Pimeloyl-ACP methyl ester  (cytosol)

19. Cleavage of ester from pimeloyl-ACP methyl ester (BioH), EC 3.1.1.85
   H2O + Pimeloyl-ACP methyl ester => H+ + methanol + Pimeloyl-ACP  (cytosol)
   Genes: 1240758.3.2468_4.peg